Central Metabolism in Rudanella lutea DSM 19387
Subsystem of EMBL GEMs Rudanella lutea DSM 19387, a genome-scale metabolic model of Rudanella lutea DSM 19387. It holds 3 reactions and 7 genes.
The model file names no subsystems; reactions are grouped by the subsystem or pathway that their identifiers have in BiGG, VMH, KEGG or MetaCyc, so a group may be only a fragment of its pathway.

1. Fumarate reductase / succinate dehydrogenase (irreversible) (periplasmic, membrane potential dissipating) (FRD2rpp)
   Menaquinone 8 [cytosol] + Succinate [cytosol] + 2 H+ [periplasm] -> Fumarate [cytosol] + 2 H+ [cytosol] + Menaquinol 8 [cytosol]
   Genes: WP_019989658.1 and WP_019989659.1 and WP_083940593.1

2. Glycerol-3-phosphate dehydrogenase (FAD) (G3PD), EC 1.1.99.5
   FAD + Glycerol 3-phosphate -> Dihydroxyacetone phosphate + FADH2  (cytosol)
   Genes: WP_019988786.1

3. Inositol 2-dehydrogenase (INS2D), EC 1.1.1.18
   Myo-Inositol + NAD+ -> H+ + NADH + 2-Inosose  (cytosol)
   Genes: WP_019986564.1 or WP_019990895.1 or WP_027302656.1

Genes: WP_019989658.1, WP_019989659.1, WP_083940593.1, WP_019988786.1, WP_019986564.1, WP_019990895.1, WP_027302656.1